Gut microbiome atlas model msp_1528: Benzoate degradation
Organism: Olsenella sp. An188 (metagenomic species pangenome msp_1528)
4 reactions.
The model file names no subsystems; reactions are grouped by the subsystem or pathway that their identifiers have in BiGG, VMH, KEGG or MetaCyc, so a group may be only a fragment of its pathway.

reaction | equation | compartment | EC | gene rule | PMID
rxn00963: 4-hydroxybenzoate,NADPH:oxygen oxidoreductase (1-hydroxylating, | NADPH + O2 + 2 H+ + 4-Hydroxybenzoate -> H2O + NADP + CO2 + Quinol | cytosol | 1.14.13.64 | - | -
rxn01452: (S)-3-Hydroxybutanoyl-CoA:NADP+ oxidoreductase | NADPH + H+ + Acetoacetyl-CoA -> NADP + (S)-3-Hydroxybutyryl-CoA | cytosol | 1.1.1.157 | - | -
rxn02169: Glutaconyl-1-CoA carboxy-lyase | H+ + Glutaconyl-1-CoA -> CO2 + Crotonyl-CoA | cytosol | 4.1.1.70 | - | -
rxn02483: 4-Carboxymuconolactone carboxy-lyase | H+ + 4-Carboxymuconolactone <-> CO2 + 3-oxoadipate-enol-lactone | cytosol | 4.1.1.44 | - | -